AGORA2 Acinetobacter baumannii ABNIH14: Urea cycle
Organism: Acinetobacter baumannii ABNIH14
7 reactions and 8 genes.

- Acetyl-CoA + L-glutamate => N-acetyl-L-glutamate(2-) + CoA + H+ in the cytosol. N-acetylglutamate synthase (EC 2.3.1.1), encoded by 1094478.3.1484_19_1.peg or 1094478.3.1484_19_1.peg or 1094478.3.1583_1.peg or 1094478.3.1889_1.peg. MetaNetX MNXR30582.
- N(2)-acetyl-L-ornithine + H2O <=> Acetate + Ornithine in the cytosol. Acetylornithine deacetylase, reversible (EC 3.5.1.14, 3.5.1.16), encoded by 1094478.3.1997_14.peg or 1094478.3.3338_8.peg or 1094478.3.695_10.peg. MetaNetX MNXR30607.
- Carbamoyl phosphate + Ornithine <=> L-citrulline + H+ + phosphate in the cytosol. ornithine carbamoyltransferase (EC 2.1.3.3), encoded by 1094478.3.2717_21.peg. MetaNetX MNXR51003.
- H+ + Ornithine => CO2 + Putrescine in the cytosol. Ornithine Decarboxylase (EC 4.1.1.17), no gene assigned. Rhea 22967; KEGG R00670; MetaNetX MNXR102209.
- S-Adenosylmethioninamine + Putrescine => 5-Methylthioadenosine + H+ + Spermidine in the cytosol. Spermidine Synthase (EC 2.5.1.16), no gene assigned. KEGG R01920; MetaNetX MNXR95860.
- 2-acetamido-5-oxopentanoate + NADP+ + phosphate <=> N-acetyl-L-gamma-glutamyl phosphate(3-) + H+ + NADPH in the cytosol. N-acetyl-g-glutamyl-phosphate reductase (EC 1.2.1.38), encoded by 1094478.3.3240.peg. MetaNetX MNXR571.
- L-Glutamate 5-semialdehyde => 1-Pyrroline-5-carboxylate + H2O + H+ in the cytosol. L-Glutamate 5-Semialdehyde Dehydratase (Spontaneous), no gene assigned. Rhea 28237; KEGG R03314; MetaNetX MNXR99897.